Cardiolipin Biosynthesis CL(i-12:0/13:0/15:0/25:0) (SMP0669441)

Organism: Rattus norvegicus
Category: Metabolite Pathway / Metabolic
Propagated by homology from SMP0227910

Summary:
Cardiolipin (CL) is an important component of the inner mitochondrial membrane where it constitutes about 20% of the total lipid composition. It is essential for the optimal function of numerous enzymes that are involved in mitochondrial energy metabolism (Wikipedia). Cardiolipin biosynthesis occurs mainly in the mitochondria, but there also exists an alternative synthesis route for CDP-diacylglycerol that takes place in the endoplasmic reticulum. This second route may supplement this pathway. All membrane-localized enzymes are coloured dark green in the image. First, dihydroxyacetone phosphate (or glycerone phosphate) from glycolysis is used by the cytosolic enzyme glycerol-3-phosphate dehydrogenase [NAD(+)] to synthesize sn-glycerol 3-phosphate. Second, the mitochondrial outer membrane enzyme glycerol-3-phosphate acyltransferase esterifies an acyl-group to the sn-1 position of sn-glycerol 3-phosphate to form 1-acyl-sn-glycerol 3-phosphate (lysophosphatidic acid or LPA). Third, the enzyme 1-acyl-sn-glycerol-3-phosphate acyltransferase converts LPA into phosphatidic acid (PA or 1,2-diacyl-sn-glycerol 3-phosphate) by esterifying an acyl-group to the sn-2 position of the glycerol backbone. PA is then transferred to the inner mitochondrial membrane to continue cardiolipin synthesis. Fourth, magnesium-dependent phosphatidate cytidylyltransferase catalyzes the conversion of PA into CDP-diacylglycerol. Fifth, CDP-diacylglycerol--glycerol-3-phosphate 3-phosphatidyltransferase synthesizes phosphatidylglycerophosphate (PGP). Sixth, phosphatidylglycerophosphatase and protein-tyrosine phosphatase dephosphorylates PGP to form phosphatidylglycerol (PG). Last, cardiolipin synthase catalyzes the synthesis of cardiolipin by transferring a phosphatidyl group from a second CDP-diacylglycerol to PG. It requires a divalent metal cation cofactor.

References:
PMID 15057822, PMID 22673903, PMID 15489334, PMID 15632090